One subsystem of BT (cumbof/muODE), a genome-scale metabolic model of an organism or community that the file does not name: 3 reactions and 2 genes.

1. Formate:tetrahydrofolate ligase (ADP-forming), EC 6.3.4.3
   ATP + Formate + Tetrahydrofolate → ADP + Phosphate + 10-Formyltetrahydrofolate  (cytosol)
   Genes: CP092641_1_3454

2. 5,10-Methenyltetrahydrofolate 5-hydrolase(decyclizing), EC 3.5.4.9
   H2O + 5-10-Methenyltetrahydrofolate ⇌ H+ + 10-Formyltetrahydrofolate  (cytosol)
   Genes: CP092641_1_4344

3. 5,10-methylenetetrahydrofolate:NADP+ oxidoreductase, EC 1.5.1.5
   NADP + 5-10-Methylenetetrahydrofolate ⇌ NADPH + 5-10-Methenyltetrahydrofolate  (cytosol)
   Genes: CP092641_1_4344

Subsystem: reductive acetyl coenzyme A pathway I (homoacetogenic bacteria)